Amino acids and related molecules in Staphylococcus epidermidis ATCC 12228
Subsystem of EMBL GEMs Staphylococcus epidermidis ATCC 12228, a genome-scale metabolic model of Staphylococcus epidermidis ATCC 12228. It holds 7 reactions and 5 genes.
The model file names no subsystems; reactions are grouped by the subsystem or pathway that their identifiers have in BiGG, VMH, KEGG or MetaCyc, so a group may be only a fragment of its pathway.

- N2-Acetyl-L-ornithine + H2O → Acetate + L Ornithine in the cytosol. Acetylornithine deacetylase (EC 3.5.1.14, 3.5.1.16), encoded by NP_765590.1.
- N2-Acetyl-L-ornithine + L-Glutamate ⇌ N-Acetyl-L-glutamate + L Ornithine in the cytosol. Ornithine transacetylase (EC 2.3.1.35), encoded by NP_764766.1.
- Reduced glutathione + H2O ⇌ Cys-Gly + L-Glutamate in the extracellular space. Gamma glutamyltransferase (EC 3.4.19, 3.4.19.13), encoded by NP_765644.1.
- Reduced thioredoxin + L methionine R oxide → H2O + L-Methionine + Oxidized thioredoxin in the cytosol. L methionine R oxide reductase  trdrd, encoded by NP_764671.1.
- Hydrogen peroxide + L-Methionine → H2O + L methionine R oxide in the cytosol. L methionine R oxide  H2O2, encoded by NP_764671.1.
- Hydrogen peroxide + L-Methionine → H2O + L Methionine S oxide in the cytosol. L methionine S oxide reductase  H2O2, encoded by NP_764672.1.
- Reduced thioredoxin + L Methionine S oxide → H2O + L-Methionine + Oxidized thioredoxin in the cytosol. L methionine S oxide reductase  trdrd (EC 1.8.4.13, 1.8.4.14), encoded by NP_764672.1.

Genes: NP_765590.1, NP_765644.1, NP_764671.1, NP_764672.1, NP_764766.1